Path2Models BMID000000142620: Arginine and proline metabolism
Organism: Listeria monocytogenes J0161
32 reactions and 26 genes.
The model assigns no subsystems; reactions are grouped by the KEGG pathway of their KEGG reaction, so a group may be only a fragment of its pathway. Arrows are two-way because the pipeline did not curate directions.

1. L-Glutamate:ammonia ligase (ADP-forming), EC 6.3.1.2
   H(+) + L-glutamine zwitterion + ADP + phosphate <-> NH4(+) + ATP + L-glutamate  (intracellular)
   Genes: LMOG_00414

2. L-Glutamate:NADP+ oxidoreductase (deaminating), EC 1.4.1.13, 1.4.1.2, 1.4.1.3, 1.4.1.4
   H2O + NADP(+) + L-glutamate <-> H(+) + NH4(+) + 2-oxoglutarate + NADPH  (intracellular)
   Genes: LMOG_02194 or LMOG_01344 or LMOG_02790 or LMOG_02791

3. L-erythro-4-hydroxyglutamate:2-oxoglutarate aminotransferase, EC 2.6.1.1, 2.6.1.23
   2-oxoglutarate + 4-hydroxy-L-glutamate(1-) <-> L-glutamate + D-4-hydroxy-2-oxoglutarate  (intracellular)
   Genes: LMOG_01344 or LMOG_00069

4. D-Aspartate:2-oxoglutarate aminotransferase, EC 2.6.1.21
   4-hydroxy-L-glutamate(1-) + oxaloacetate <-> D-4-hydroxy-2-oxoglutarate + D-aspartate(1-)  (intracellular)
   Genes: LMOG_00069 or LMOG_01344

5. D-4-Hydroxy-2-oxoglutarate glyoxylate-lyase, EC 4.1.1.3, 4.1.2.14, 4.1.3.16
   pyruvate + glyoxylate <-> D-4-hydroxy-2-oxoglutarate  (intracellular)
   Genes: LMOG_01267

6. acetyl-CoA:L-glutamate N-acetyltransferase, EC 2.1.4.1, 2.3.1.1
   H(+) + CoA + N-acetyl-L-glutamate(2-) <-> acetyl-CoA(4-) + L-glutamate  (intracellular)
   Genes: LMOG_00104

7. acetyl-CoA:putrescine N-acetyltransferase, EC 2.3.1.57
   H(+) + N-acetylputrescinium + CoA <-> putrescine + acetyl-CoA(4-)  (intracellular)
   Genes: LMOG_01624 or LMOG_02474

8. N-Acetylputrescine acetylhydrolase, EC 3.5.1.62
   putrescine + acetate <-> N-acetylputrescinium + H2O  (intracellular)
   Genes: LMOG_01624 or LMOG_02474

9. N2-Acetyl-L-ornithine:L-glutamate N-acetyltransferase, EC 2.3.1.35
   L-ornithinium(1+) + N-acetyl-L-glutamate(2-) <-> N(2)-acetyl-L-ornithine zwitterion + L-glutamate  (intracellular)
   Genes: LMOG_00104

10. N2-Acetyl-L-ornithine amidohydrolase, EC 3.5.1.14, 3.5.1.16
   H2O + N(2)-acetyl-L-ornithine zwitterion <-> L-ornithinium(1+) + acetate  (intracellular)
   Genes: LMOG_00104

11. Carbamoyl-phosphate:L-ornithine carbamoyltransferase, EC 2.1.3.3
   H(+) + L-citrulline zwitterion + phosphate <-> L-ornithinium(1+) + carbamoyl phosphate(2-)  (intracellular)
   Genes: LMOG_00107

12. ATP:carbamate phosphotransferase, EC 2.7.2.2
   2 H(+) + carbamoyl phosphate(2-) + ADP <-> CO(2) + NH4(+) + ATP  (intracellular)
   Genes: LMOG_01586

13. Carbon-dioxide:ammonia ligase (ADP-forming,carbamate-phosphorylating), EC 6.3.4.16
   3 H(+) + carbamoyl phosphate(2-) + 2 ADP + phosphate <-> CO(2) + NH4(+) + H2O + 2 ATP  (intracellular)
   Genes: LMOG_01586

14. 4-Guanidinobutanamide amidohydrolase, EC 3.5.1.4
   H2O + 4-guanidiniumylbutanamide(1+) <-> 4-guanidinobutanoic acid zwitterion + NH4(+)  (intracellular)
   Genes: LMOG_00884 or LMOG_01909

15. Agmatine iminohydrolase, EC 3.5.3.12
   H2O + agmatinium(2+) <-> N-carbamoylputrescinium(1+) + NH4(+)  (intracellular)
   Genes: LMOG_01585 or LMOG_01587

16. L-Arginine iminohydrolase, EC 3.5.3.15, 3.5.3.6
   H2O + L-argininium(1+) <-> NH4(+) + L-citrulline zwitterion  (intracellular)
   Genes: LMOG_01582

17. L-Citrulline:L-aspartate ligase (AMP-forming), EC 6.3.4.5
   H(+) + diphosphate(3-) + AMP + (N(omega)-L-arginino)succinate(1-) <-> L-citrulline zwitterion + ATP + L-aspartate(1-)  (intracellular)
   Genes: LMOG_01135

18. L-Arginine,NADPH:oxygen oxidoreductase (nitric-oxide-forming), EC 1.14.13.165, 1.14.13.39
   4 H2O + 2 L-citrulline zwitterion + 2 nitric oxide + 3 NADP(+) <-> H(+) + 4 dioxygen + 3 NADPH + 2 L-argininium(1+)  (intracellular)
   Genes: LMOG_01582

19. 2-(Nomega-L-arginino)succinate arginine-lyase (fumarate-forming), EC 4.3.2.1
   L-argininium(1+) + fumarate(2-) <-> (N(omega)-L-arginino)succinate(1-)  (intracellular)
   Genes: LMOG_01134

20. L-glutamate:NAD+ oxidoreductase (deaminating), EC 1.4.1.2, 1.4.1.3, 1.4.1.4
   H2O + NAD(+) + L-glutamate <-> H(+) + NADH(2-) + NH4(+) + 2-oxoglutarate  (intracellular)
   Genes: LMOG_02194 or LMOG_01344 or LMOG_02790 or LMOG_02791

21. L-Proline:NAD+ 5-oxidoreductase, EC 1.5.1.2, 1.5.99.8
   H(+) + H(+) + NADH(2-) + (S)-1-pyrroline-5-carboxylate <-> L-proline + NAD(+)  (intracellular)
   Genes: LMOG_00317 or LMOG_02684

22. trans-4-Hydroxy-L-proline:NAD+ 5-oxidoreductase, EC 1.5.1.12, 1.5.1.2
   H(+) + H(+) + NADH(2-) + 1-pyrroline-3-hydroxy-5-carboxylate <-> NAD(+) + trans-4-hydroxy-L-proline zwitterion  (intracellular)
   Genes: LMOG_00317 or LMOG_02684

23. trans-4-Hydroxy-L-proline:NADP+ 5-oxidoreductase, EC 1.5.1.12, 1.5.1.2
   H(+) + H(+) + NADPH + 1-pyrroline-3-hydroxy-5-carboxylate <-> NADP(+) + trans-4-hydroxy-L-proline zwitterion  (intracellular)
   Genes: LMOG_00317 or LMOG_02684

24. trans-4-Hydroxy-L-proline:(acceptor) oxidoreductase, EC 1.5.-.-, 1.5.1.12, 1.5.99.8
   H(+) + FADH2 + 1-pyrroline-3-hydroxy-5-carboxylate <-> trans-4-hydroxy-L-proline zwitterion + FAD  (intracellular)
   Genes: LMOG_00317 or LMOG_02684

25. N-acetyl-L-glutamate-5-semialdehyde:NADP+ 5-oxidoreductase (phosphrylating), EC 1.2.1.38
   H(+) + N-acetyl-L-gamma-glutamyl phosphate(3-) + NADPH <-> 2-acetamido-5-oxopentanoate + NADP(+) + phosphate  (intracellular)
   Genes: LMOG_00103

26. L-Proline:NADP+ 5-oxidoreductase, EC 1.5.1.2
   2 H(+) + (S)-1-pyrroline-5-carboxylate + NADPH <-> L-proline + NADP(+)  (intracellular)
   Genes: LMOG_00317 or LMOG_02684

27. L-glutamate-5-semialdehyde:NADP+ 5-oxidoreductase (phosphorylating), EC 1.2.1.41
   H(+) + L-gamma-glutamyl phosphate(2-) + NADPH <-> L-glutamic 5-semialdehyde zwitterion + NADP(+) + phosphate  (intracellular)
   Genes: LMOG_00459

28. L-proline:(acceptor) oxidoreductase, EC 1.5.99.8
   H(+) + AH2 + (S)-1-pyrroline-5-carboxylate <-> L-proline + an oxidized electron acceptor  (intracellular)
   Genes: LMOG_00317 or LMOG_02684

29. L-Glutamine amidohydrolase, EC 1.4.1.13, 1.4.7.1, 3.5.1.2, 3.5.1.38, 4.3.3.6, 6.3.5.4, 6.3.5.5
   H2O + L-glutamine zwitterion <-> NH4(+) + L-glutamate  (intracellular)
   Genes: LMOG_00414

30. ATP:L-glutamate 5-phosphotransferase, EC 2.7.2.11
   ATP + L-glutamate <-> L-gamma-glutamyl phosphate(2-) + ADP  (intracellular)
   Genes: LMOG_00458

31. ATP:N-acetyl-L-glutamate 5-phosphotransferase, EC 2.7.2.8
   ATP + N-acetyl-L-glutamate(2-) <-> N-acetyl-L-gamma-glutamyl phosphate(3-) + ADP  (intracellular)
   Genes: LMOG_00105

32. Creatinine amidohydrolase, EC 3.5.2.10
   creatinine + H2O <-> creatine zwitterion  (intracellular)
   Genes: LMOG_01863

Genes: LMOG_01586, LMOG_01135, LMOG_01134, LMOG_02194, LMOG_01344, LMOG_02790, LMOG_02791, LMOG_00414, LMOG_00107, LMOG_00104, LMOG_00105, LMOG_00103, LMOG_00317, LMOG_02684, LMOG_00069, LMOG_01267, LMOG_00884, LMOG_01909, LMOG_01585, LMOG_01587, LMOG_00458, LMOG_00459, LMOG_01624, LMOG_02474, LMOG_01582, LMOG_01863